One subsystem of Lactobacillus reuteri strain LTH5448 (Tjmoutinho/Lactobacillus), a genome-scale metabolic model of Limosilactobacillus reuteri: 4 reactions and 8 genes.
The model file names no subsystems; reactions are grouped by the subsystem or pathway that their identifiers have in BiGG, VMH, KEGG or MetaCyc, so a group may be only a fragment of its pathway.

reaction | equation | compartment | EC | gene rule | PMID
glycerol:NAD+ 2-oxidoreductase | NAD + Glycerol <=> NADH + H+ + Glycerone | cytosol | 1.1.1.6 | 1598__SBML_DOT]SBML_DOT__peg_._1599 or 1598__SBML_DOT]SBML_DOT__peg_._1599 | -
ATP:glycerol 3-phosphotransferase | ATP + Glycerol <=> ADP + H+ + Glycerol-3-phosphate | cytosol | 2.7.1.30 | 1598__SBML_DOT]SBML_DOT__peg_._1411 | -
Glycerol:NAD+ oxidoreductase | NAD + Glycerol <=> NADH + H+ + D-Glyceraldehyde | cytosol | 1.1.1.-, 1.1.1.1, 1.1.1.21 | 1598__SBML_DOT]SBML_DOT__peg_._1539 or 1598__SBML_DOT]SBML_DOT__peg_._168 or 1598__SBML_DOT]SBML_DOT__peg_._1732 or 1598__SBML_DOT]SBML_DOT__peg_._802 or 1598__SBML_DOT]SBML_DOT__peg_._803 | -
propane-1,3-diol:NAD+ 1-oxidoreductase | NAD + 1,3-Propanediol <=> NADH + H+ + 3-Hydroxypropanal | cytosol | 1.1.1.202 | 1598__SBML_DOT]SBML_DOT__peg_._1158 or 1598__SBML_DOT]SBML_DOT__peg_._1158 | -

Subsystem: Glycerolipid metabolism